Transport in an organism or community that the file does not name
Subsystem of H. lacustris strain nies (asaldivar93/haematococcus_lacustris), a genome-scale metabolic model of an organism or community that the file does not name. It holds 19 reactions and 18 genes.
The model file names no subsystems; reactions are grouped by the subsystem or pathway that their identifiers have in BiGG, VMH, KEGG or MetaCyc, so a group may be only a fragment of its pathway.

- L-Aspartate [cytoplasm] + H+ [cytoplasm] <=> L-Aspartate [mitochondrion] + H+ [mitochondrion]. Amino acid transporter (asp-L), mitochondrial, encoded by KAJ9522608.1.
- UTP [cytoplasm] <=> UTP [mitochondrion]. utp transport, mitochondria, encoded by KAJ9522734.1.
- alpha-D-glucose [cytoplasm] + H+ [cytoplasm] <=> alpha-D-glucose [chloroplast] + H+ [chloroplast]. The glucose/fructose:H+ symporter, STP13, encoded by KAJ9525732.1.
- Allantoate [extracellular] <=> Allantoate [cytoplasm]. allantoate transport via diffusion, encoded by KAJ9526700.1.
- H+ [cytoplasm] + Phosphate [cytoplasm] <=> H+ [mitochondrion] + Phosphate [mitochondrion]. phosphate transport, mitochondrial, encoded by KAJ9517931.1.
- H+ [cytoplasm] + L-Tyrosine [cytoplasm] <=> L-Tyrosine [mitochondrion] + H+ [mitochondrion]. Tyrosine permease, mitochondrial, encoded by KAJ9514583.1.
- Fumarate [mitochondrion] + Succinate [cytoplasm] <=> Fumarate [cytoplasm] + Succinate [mitochondrion]. Succinate/fumarate antiporter, mitochondrial, encoded by KAJ9525174.1.
- ncam [extracellular] <=> Nicotinamide [cytoplasm]. Nicotinamide transport, encoded by KAJ9506212.1.
- Hypoxanthine [extracellular] <=> Hypoxanthine [cytoplasm]. hypoxanthine transport via diffusion, encoded by KAJ9516667.1.
- Ammonium [cytoplasm] <=> Ammonium [glyoxysome]. Ammonium transporter, glyoxysomal, encoded by KAJ9508617.1 or KAJ9527697.1 or KAJ9510069.1 or KAJ9526932.1 or KAJ9508617.1.
- CoA [cytoplasm] <=> CoA [mitochondrion]. CoA transporter, encoded by KAJ9510379.1.
- Allantoin [extracellular] <=> Allantoin [cytoplasm]. allantoin transport via diffusion, encoded by KAJ9516667.1.
- Formate [cytoplasm] + H+ [cytoplasm] => Formate [extracellular] + H+ [extracellular]. formate transport out via proton symport, encoded by KAJ9523729.1.
- H+ [cytoplasm] + L-Serine [cytoplasm] <=> H+ [mitochondrion] + L-Serine [mitochondrion]. Amino acid transporter (ser-L), mitochondrial, encoded by KAJ9522608.1.
- H+ [cytoplasm] + L-Threonine [cytoplasm] <=> H+ [mitochondrion] + L-Threonine [mitochondrion]. Amino acid transporter (thr-L), mitochondrial, encoded by KAJ9522608.1.
- ATP [cytoplasm] + H2O [cytoplasm] => ADP [cytoplasm] + H+ [extracellular] + Phosphate [cytoplasm]. H+-ATPase, encoded by KAJ9515334.1.
- Fe3+ [extracellular] => Fe3+ [cytoplasm]. ferric iron uptake, plasma membrane, encoded by KAJ9505235.1.
- Citrate [cytoplasm] + Isocitrate [mitochondrion] <=> Citrate [mitochondrion] + Isocitrate [cytoplasm]. Dicarboxylate/tricarboxylate carrier (cit:icit), mitochondrial, encoded by KAJ9532899.1.
- Citrate [mitochondrion] + L-Malate [cytoplasm] <=> Citrate [cytoplasm] + L-Malate [mitochondrion]. Dicarboxylate/tricarboxylate carrier (mal:cit), mitochondrial, encoded by KAJ9532899.1.